A KEGG organism pathway
Organism: Bifidobacterium breve S27 (Prokaryotes > Bacteria > Actinomycetota > Bifidobacterium)
Derived from the reference map by orthology, which does not show that the pathway is active here.

## Reactions
  Indole-3-acetaldehyde => Indole-3-acetate. Indole-3-acetaldehyde + NAD+ + H2O <=> Indole-3-acetate + NADH + H+ (R02678, EC 1.2.1.3). Catalysed by aldehyde dehydrogenase (NAD+): aldH (BS27_0577).
  2-Oxoadipate => Glutaryl-CoA. 2-Oxoadipate + CoA + NAD+ <=> Glutaryl-CoA + CO2 + NADH + H+ (R01933, EC 1.2.1.-). Catalysed by dihydrolipoyl dehydrogenase: pdhD (BS27_0674).
  5-Hydroxyindoleacetaldehyde => 5-Hydroxyindoleacetate. 5-Hydroxyindoleacetaldehyde + NAD+ + H2O <=> 5-Hydroxyindoleacetate + H+ + NADH (R04903, EC 1.2.1.3). Catalysed by aldehyde dehydrogenase (NAD+): aldH.

The pathway described above: Tryptophan metabolism - Bifidobacterium breve S27
KEGG pathway bbrs00380
Class: Metabolism > Amino acid metabolism
